Fluorobenzoate degradation in Escherichia coli KTE208
Subsystem of AGORA2 Escherichia coli KTE208, a genome-scale metabolic model of Escherichia coli KTE208, version 2.01. It holds 3 reactions and 1 gene.

- 3-Fluorocyclohexadiene-cis,cis-1,2-diol-1-carboxylate + Nicotinamide adenine dinucleotide → 3-Fluorocatechol + Carbon dioxide + Nicotinamide adenine dinucleotide - reduced in the cytosol. 3-fluorocyclohexadiene-cis,cis-1,2-diol-1-carboxylate:NAD+oxidoreductase (decarboxylating), encoded by WP_000347633.1.
- 4-Fluorocyclohexadiene-cis,cis-1,2-diol-1-carboxylate + Nicotinamide adenine dinucleotide ⇌ 4-Fluorocatechol + Carbon dioxide + Nicotinamide adenine dinucleotide - reduced in the cytosol. 4-fluorocyclohexadiene-cis,cis-1,2-diol-1-carboxylate:NAD+oxidoreductase (decarboxylating), encoded by WP_000347633.1.
- 5-Fluorocyclohexadiene-cis,cis-1,2-diol-1-carboxylate + Nicotinamide adenine dinucleotide ⇌ 4-Fluorocatechol + Carbon dioxide + Nicotinamide adenine dinucleotide - reduced in the cytosol. 5-Fluorocyclohexadiene-cis,cis-1,2-diol-1-carboxylate:NAD+oxidoreductase (decarboxylating), encoded by WP_000347633.1.